One subsystem of maranas_iVS941_2.sbml3 (dengxiao01/model_contorl), a genome-scale metabolic model of Methanosarcina acetivorans C2A: 1 reaction.
The model file names no subsystems; reactions are grouped by the subsystem or pathway that their identifiers have in BiGG, VMH, KEGG or MetaCyc, so a group may be only a fragment of its pathway.

Boundary reactions, extracellular region, leaves the system: sulfate.

Subsystem: Transport, Endoplasmic Reticular